Pathway: Homologous recombination - Xanthomonas oryzae pv. oryzae PXO99A
KEGG pathway xop03440
Organism: Xanthomonas oryzae pv. oryzae PXO99A (Prokaryotes > Bacteria > other Gammaproteobacteria > Xanthomonas)
Projected from a reference pathway through KEGG orthologs, so not all of it need apply to this organism.
Class: Genetic Information Processing > Replication and repair

## Genes
recJ (PXO_00083): single-stranded-DNA-specific exonuclease RecJ [K07462; EC 3.1.-.-]
PXO_02018: single-stranded DNA binding protein [K03111]
PXO_03481: DNA replication and repair RecF protein [K03629]
recO (PXO_01719): DNA repair protein RecO [K03584]
recR (PXO_02441): recombination protein RecR [K06187]
recA (PXO_00149): protein RecA [K03553]
PXO_03934: DNA polymerase I [K02335; EC 2.7.7.7]
ruvA (PXO_01557): holliday junction DNA helicase RuvA [K03550]
ruvB (PXO_01559): holliday junction DNA helicase RuvB [K03551; EC 5.6.2.4]
ruvC (PXO_01556): crossover junction endodeoxyribonuclease RuvC [K01159; EC 3.1.21.10]
recG (PXO_02362): ATP-dependent DNA helicase RecG [K03655; EC 5.6.2.4]
PXO_03906: exodeoxyribonuclease V beta chain [K03582; EC 3.1.11.5]
recC (PXO_05437): exodeoxyribonuclease V, gamma subunit [K03583; EC 3.1.11.5]
recD (PXO_03905): exodeoxyribonuclease V, alpha subunit [K03581; EC 3.1.11.5]
PXO_05648: DNA polymerase III [K02337; EC 2.7.7.7]
dnaN (PXO_03482): DNA polymerase III, beta subunit [K02338; EC 2.7.7.7]
PXO_02443: DNA polymerase III subunit gamma/tau [K02343; EC 2.7.7.7]
holA (PXO_01876): DNA polymerase III, delta subunit [K02340; EC 2.7.7.7]
PXO_02714: DNA polymerase III delta' subunit [K02341; EC 2.7.7.7]
dnaQ (PXO_02468): DNA polymerase III, epsilon subunit [K02342; EC 2.7.7.7]
PXO_02658: DNA polymerase III holoenzyme chi subunit [K02339; EC 2.7.7.7]
PXO_04038: primosomal protein N' [K04066; EC 5.6.2.4]
